bacteria (arianccbasile/FBA_OLISSIPO_Winter_School): Membrane Metabolism
Organism: an organism or community that the file does not name
9 reactions.
The model file names no subsystems; reactions are grouped by the subsystem or pathway that their identifiers have in BiGG, VMH, KEGG or MetaCyc, so a group may be only a fragment of its pathway.

1. FASm220
   3 H+ + (S)-Methylmalonyl-CoA + 2 NADPH + Arachidic acid → CO2 + CoA + H2O + 2 NADP+ + Methyl behenic acid  (cytosol)

2. FASm240
   3 H+ + (S)-Methylmalonyl-CoA + 2 NADPH + Methyl behenic acid → CO2 + CoA + H2O + 2 NADP+ + Dimethyl lignoceric acid  (cytosol)

3. FASm260
   3 H+ + (S)-Methylmalonyl-CoA + 2 NADPH + Dimethyl lignoceric acid → CO2 + CoA + H2O + 2 NADP+ + Tri-methyl hexacosanoate  (cytosol)

4. FASm280
   3 H+ + (S)-Methylmalonyl-CoA + 2 NADPH + Tri-methyl hexacosanoate → CO2 + CoA + H2O + 2 NADP+ + Tetra-methyl octacosanoate  (cytosol)

5. PDIMAS
   2 H+ + 2 Tetra-methyl octacosanoate + Phthiocerol A → 2 H2O + Phthiocerol dimycocerosate A (Mtb)  (cytosol)

6. PREPTHS
   14 H+ + 2 Malonyl-CoA + 2 (S)-Methylmalonyl-CoA + 10 NADPH + Eicosanoyl-ACP (n-C20:0) → 2 CO2 + 4 CoA + 5 H2O + 10 NADP+ + Phthiocerol precursor bound ACP  (cytosol)

7. PREPHACPH
   H2O + Phthiocerol precursor bound ACP → Acyl carrier protein + H+ + Phthiocerol precursor  (cytosol)

8. PHTHDLS
   H+ + Phthiocerol precursor → CO2 + Phthiodolone  (cytosol)

9. PHTHS
   S-Adenosyl-L-methionine + NADPH + Phthiodolone → S-Adenosyl-L-homocysteine + NADP+ + Phthiocerol A  (cytosol)